A KEGG organism pathway
Organism: Francisella philomiragia GA01-2801 (Prokaryotes > Bacteria > other Gammaproteobacteria > Francisella) (part 5 of 5)
Derived from the reference map by orthology, which does not show that the pathway is active here.

Further reactions
Chitin <=> Chitobiose. Chitin + H2O <=> Chitobiose + Chitin (R02334, EC 3.2.1.14). Catalysed by chitinase: LA02_1819, LA02_1821, LA02_1824, LA02_399, LA02_799.
Chitobiose <=> N-Acetyl-D-glucosamine. Chitobiose + H2O <=> 2 N-Acetyl-D-glucosamine (R00022, EC 3.2.1.52). Catalysed by beta-N-acetylhexosaminidase: LA02_1506; hexosaminidase: LA02_1535.
Uroporphyrinogen I <=> Coproporphyrinogen I. Uroporphyrinogen I <=> Coproporphyrinogen I + 4 CO2 (R04972, EC 4.1.1.37). Catalysed by uroporphyrinogen decarboxylase: hemE.
Hydroxyproline <=> L-1-Pyrroline-3-hydroxy-5-carboxylate. Hydroxyproline + NAD+ <=> L-1-Pyrroline-3-hydroxy-5-carboxylate + NADH + H+ (R03291, EC 1.5.1.2). Catalysed by pyrroline-5-carboxylate reductase: proC.
Hydroxyproline <=> L-1-Pyrroline-3-hydroxy-5-carboxylate. Hydroxyproline + NADP+ <=> L-1-Pyrroline-3-hydroxy-5-carboxylate + NADPH + H+ (R03293, EC 1.5.1.2). Catalysed by pyrroline-5-carboxylate reductase: proC.
alpha-D-Ribose 1-phosphate <=> D-Ribose 5-phosphate (R01057, EC 5.4.2.2, 5.4.2.7). Catalysed by phosphoglucomutase: pgm; phosphopentomutase: deoB (LA02_661).
UMP <=> Uracil. UMP + Diphosphate <=> Uracil + 5-Phospho-alpha-D-ribose 1-diphosphate (R00966, EC 2.4.2.9). Catalysed by uracil phosphoribosyltransferase: upp (LA02_1823).
UMP <=> Uridine. UTP + Uridine <=> UDP + UMP (R00967). Catalysed by uridine kinase: udk.
UMP <=> Uridine. GTP + Uridine <=> GDP + UMP (R00968, EC 2.7.1.48). Catalysed by uridine kinase: udk.
UMP <=> Uridine. ITP + Uridine <=> IDP + UMP (R00970). Catalysed by uridine kinase: udk.
UMP <=> Uridine. dGTP + Uridine <=> dGDP + UMP (R01880). Catalysed by uridine kinase: udk.
UMP <=> Uridine. dTTP + Uridine <=> dTDP + UMP (R02097). Catalysed by uridine kinase: udk.
UMP <=> Uridine. dCTP + Uridine <=> dCDP + UMP (R02327). Catalysed by uridine kinase: udk.
UMP <=> Uridine. dUTP + Uridine <=> dUDP + UMP (R02332). Catalysed by uridine kinase: udk.
Riboflavin <=> FMN. FMN + H2O <=> Riboflavin + Orthophosphate (R00548, EC 3.1.3.2). Catalysed by acid phosphatase (class A): LA02_1124; lysosomal acid phosphatase: LA02_484.
Thiamin diphosphate <=> Thiamin monophosphate. Thiamin diphosphate + H2O <=> Thiamin monophosphate + Orthophosphate (R00615, EC 3.6.1.-). Catalysed by ribosome biogenesis GTPase / thiamine phosphate phosphatase: rsgA.
Thiamin diphosphate <=> Thiamin triphosphate. Thiamin diphosphate + ADP <=> Thiamin triphosphate + AMP (R11319, EC 2.7.4.3). Catalysed by adenylate kinase: LA02_1283.
Inositol 1-phosphate <=> myo-Inositol. Inositol 1-phosphate + H2O <=> myo-Inositol + Orthophosphate (R01185, EC 3.1.3.25). Catalysed by myo-inositol-1(or 4)-monophosphatase: suhB.
Menaquinone <=> Menaquinol. Menaquinone + H+ + NADH <=> Menaquinol + NAD+ (R02964, EC 1.6.5.2). Catalysed by NAD(P)H dehydrogenase (quinone): wrbA (LA02_253).
2-Polyprenyl-6-methoxyphenol <=> 2-Polyprenyl-6-methoxy-1,4-benzoquinone. 2-Polyprenyl-6-methoxyphenol + Oxygen <=> 2-Polyprenyl-6-methoxy-1,4-benzoquinone + H2O (R08773, EC 1.14.13.-). Catalysed by 2-octaprenyl-6-methoxyphenol hydroxylase: LA02_1122.
2-Polyprenyl-6-methoxy-1,4-benzoquinone <=> 2-Polyprenyl-3-methyl-6-methoxy-1,4-benzoquinone. 2-Polyprenyl-6-methoxy-1,4-benzoquinone + S-Adenosyl-L-methionine <=> 2-Polyprenyl-3-methyl-6-methoxy-1,4-benzoquinone + S-Adenosyl-L-homocysteine (R08774). Catalysed by demethylmenaquinone methyltransferase / 2-methoxy-6-polyprenyl-1,4-benzoquinol methylase: LA02_2008.
2-Polyprenyl-3-methyl-6-methoxy-1,4-benzoquinone <=> 2-Polyprenyl-3-methyl-5-hydroxy-6-methoxy-1,4-benzoquinone. 2-Polyprenyl-3-methyl-6-methoxy-1,4-benzoquinone + Reduced acceptor + Oxygen <=> 2-Polyprenyl-3-methyl-5-hydroxy-6-methoxy-1,4-benzoquinone + Acceptor + H2O (R08775, EC 1.14.13.-). Catalysed by 3-demethoxyubiquinol 3-hydroxylase: LA02_1319.
Links Ubiquinol and Ubiquinone. 2 Ubiquinol + Oxygen + 4 H+ <=> 2 Ubiquinone + 2 H2O + 4 H+ (R11325, EC 7.1.1.7). Catalysed by cytochrome bd ubiquinol oxidase subunit I: LA02_246, LA02_645; cytochrome bd ubiquinol oxidase subunit II: cydB (LA02_247), LA02_644.
meso-2,6-Diaminoheptanedioate <=> UDP-N-acetylmuramoyl-L-alanyl-gamma-D-glutamyl-meso-2,6-diaminopimelate. ATP + UDP-N-acetylmuramoyl-L-alanyl-D-glutamate + meso-2,6-Diaminoheptanedioate <=> ADP + Orthophosphate + UDP-N-acetylmuramoyl-L-alanyl-gamma-D-glutamyl-meso-2,6-diaminopimelate (R02788, EC 6.3.2.13). Catalysed by UDP-N-acetylmuramoyl-L-alanyl-D-glutamate--2,6-diaminopimelate ligase: murE (LA02_1931).
UDP-N-acetylmuramoyl-L-alanyl-gamma-D-glutamyl-meso-2,6-diaminopimelate <=> UDP-N-acetylmuramoyl-L-alanyl-D-glutamyl-6-carboxy-L-lysyl-D-alanyl-D-alanine. ATP + UDP-N-acetylmuramoyl-L-alanyl-gamma-D-glutamyl-meso-2,6-diaminopimelate + D-Alanyl-D-alanine <=> ADP + Orthophosphate + UDP-N-acetylmuramoyl-L-alanyl-D-glutamyl-6-carboxy-L-lysyl-D-alanyl-D-alanine (R04617, EC 6.3.2.10). Catalysed by UDP-N-acetylmuramoyl-tripeptide--D-alanyl-D-alanine ligase: murF (LA02_1929).
UDP-N-acetylmuramoyl-L-alanyl-D-glutamyl-6-carboxy-L-lysyl-D-alanyl-D-alanine <=> Undecaprenyl-diphospho-N-acetylmuramoyl-L-alanyl-D-glutamyl-meso-2,6-diaminopimeloyl-D-alanyl-D-alanine. UDP-N-acetylmuramoyl-L-alanyl-D-glutamyl-6-carboxy-L-lysyl-D-alanyl-D-alanine + di-trans,poly-cis-Undecaprenyl phosphate <=> UMP + Undecaprenyl-diphospho-N-acetylmuramoyl-L-alanyl-D-glutamyl-meso-2,6-diaminopimeloyl-D-alanyl-D-alanine (R05630, EC 2.7.8.13). Catalysed by phospho-N-acetylmuramoyl-pentapeptide-transferase: mraY (LA02_1908).
Undecaprenyl-diphospho-N-acetylmuramoyl-L-alanyl-D-glutamyl-meso-2,6-diaminopimeloyl-D-alanyl-D-alanine <=> Undecaprenyl-diphospho-N-acetylmuramoyl-(N-acetylglucosamine)-L-alanyl-D-glutamyl-meso-2,6-diaminopimeloyl-D-alanyl-D-alanine. Undecaprenyl-diphospho-N-acetylmuramoyl-L-alanyl-D-glutamyl-meso-2,6-diaminopimeloyl-D-alanyl-D-alanine + UDP-N-acetyl-alpha-D-glucosamine <=> Undecaprenyl-diphospho-N-acetylmuramoyl-(N-acetylglucosamine)-L-alanyl-D-glutamyl-meso-2,6-diaminopimeloyl-D-alanyl-D-alanine + UDP (R05032, EC 2.4.1.227). Catalysed by UDP-N-acetylglucosamine--N-acetylmuramyl-(pentapeptide) pyrophosphoryl-undecaprenol N-acetylglucosamine transferase: murG (LA02_1184).
Sucrose <=> D-Glucose + D-Fructose. Sucrose + H2O <=> D-Fructose + D-Glucose (R00801, EC 3.2.1.26). Catalysed by beta-fructofuranosidase: LA02_501.
alpha,alpha-Trehalose <=> D-Glucose. alpha,alpha-Trehalose + H2O <=> 2 D-Glucose (R00010, EC 3.2.1.28). Catalysed by alpha,alpha-trehalase: LA02_1031.
Indolepyruvate <=> Indole-3-acetaldehyde. Indolepyruvate <=> Indole-3-acetaldehyde + CO2 (R01974, EC 4.1.1.74). Catalysed by indolepyruvate decarboxylase: LA02_567.
3-Hydroxyanthranilate <=> Cinnavalininate. 2 3-Hydroxyanthranilate + 4 Oxygen <=> Cinnavalininate + 2 Superoxide + 2 Hydrogen peroxide + 2 H+ (R02670, EC 1.11.1.21). Catalysed by catalase-peroxidase: katG.
Nicotinate D-ribonucleoside <=> Nicotinate. Nicotinate D-ribonucleoside + Orthophosphate <=> Nicotinate + alpha-D-Ribose 1-phosphate + H+ (R02295, EC 2.4.2.1). Catalysed by purine-nucleoside phosphorylase: deoD.
NAD+ <=> NADP+. ATP + NAD+ <=> ADP + NADP+ (R00104, EC 2.7.1.23). Catalysed by NAD+ kinase: LA02_946.
NAD+ <=> NADP+. NADPH + NAD+ <=> NADP+ + NADH (R00112, EC 1.6.1.1). Catalysed by NAD(P) transhydrogenase: LA02_1652.
dGDP <=> dGTP. dGTP + Pyruvate <=> dGDP + Phosphoenolpyruvate (R01858, EC 2.7.1.40). Catalysed by pyruvate kinase: pyk.
dGDP <=> dGMP. ATP + dGMP <=> ADP + dGDP (R02090, EC 2.7.4.8). Catalysed by guanylate kinase: gmk.
dCDP <=> dCMP. ATP + dCMP <=> ADP + dCDP (R01665, EC 2.7.4.25). Catalysed by CMP/dCMP kinase: cmk.
L-Alanine <=> L-Aspartate. L-Aspartate <=> L-Alanine + CO2 (R00397, EC 4.1.1.12). Catalysed by aspartate 4-decarboxylase: aspD.
L-Alanine <=> D-Alanine (R00401, EC 5.1.1.1). Catalysed by alanine racemase: alr (LA02_1753).
Indole <=> L-Tryptophan. L-Serine + Indole <=> L-Tryptophan + H2O (R00674, EC 4.2.1.20). Catalysed by tryptophan synthase alpha chain: trpA; tryptophan synthase beta chain: trpB.
Pyridoxamine phosphate <=> Pyridoxamine. ATP + Pyridoxamine <=> ADP + Pyridoxamine phosphate (R02493, EC 2.7.1.35). Catalysed by pyridoxine kinase: LA02_242.
O-Phospho-L-serine <=> L-Cysteine. O-Phospho-L-serine + Hydrogen sulfide <=> L-Cysteine + Orthophosphate (R07274, EC 2.5.1.47). Catalysed by cysteine synthase: cysK.
Thymidine <=> dTMP. ATP + Thymidine <=> ADP + dTMP (R01567, EC 2.7.1.21). Catalysed by thymidine kinase: LA02_1273.
7,8-Diaminononanoate <=> 8-Amino-7-(carboxyamino)nonanoate. 7,8-Diaminononanoate + CO2 <=> 8-Amino-7-(carboxyamino)nonanoate (R12933, EC 6.3.3.3). Catalysed by dethiobiotin synthetase: bioD.
3-Hydroxypimeloyl-CoA <=> 3-Oxopimeloyl-CoA. 3-Hydroxypimeloyl-CoA + NAD+ <=> 3-Oxopimeloyl-CoA + NADH + H+ (R05305, EC 1.1.1.35). Catalysed by 3-hydroxyacyl-CoA dehydrogenase: LA02_855.
3-Oxopimeloyl-CoA <=> Glutaryl-CoA. 3-Oxopimeloyl-CoA + CoA <=> Glutaryl-CoA + Acetyl-CoA (R05586, EC 2.3.1.16). Catalysed by acetyl-CoA acyltransferase: LA02_854.
Biotin <=> Biotinyl-5'-AMP. ATP + Biotin <=> Diphosphate + Biotinyl-5'-AMP (R01074, EC 6.3.4.15). Catalysed by BirA family transcriptional regulator, biotin operon repressor / biotin---[acetyl-CoA-carboxylase] ligase: LA02_1500, LA02_1881.
Biotinyl-5'-AMP <=> Holo-[carboxylase]. Biotinyl-5'-AMP + Apo-[carboxylase] <=> AMP + Holo-[carboxylase] (R05145, EC 6.3.4.15). Catalysed by BirA family transcriptional regulator, biotin operon repressor / biotin---[acetyl-CoA-carboxylase] ligase: LA02_1500, LA02_1881.
HCO3- <=> CO2. HCO3- + H+ <=> CO2 + H2O (R10092, EC 4.2.1.1). Catalysed by carbonic anhydrase: LA02_1712.
Maltose <=> D-Glucose. Amylose + n D-Glucose <=> n Maltose (R05196, EC 2.4.1.25). Catalysed by 4-alpha-glucanotransferase: malQ.
Tetrahydrobiopterin <=> 7,8-Dihydrobiopterin. Tetrahydrobiopterin + NADP+ <=> 7,8-Dihydrobiopterin + NADPH + H+ (R11765, EC 1.5.1.3). Catalysed by dihydrofolate reductase: dfrA.
L-Ornithine <=> L-Proline. L-Ornithine <=> L-Proline + Ammonia (R00671, EC 4.3.1.12). Catalysed by ornithine cyclodeaminase: LA02_848.
L-2,4-Diaminobutanoate <=> 1,3-Diaminopropane. L-2,4-Diaminobutanoate <=> 1,3-Diaminopropane + CO2 (R07650, EC 4.1.1.86). Catalysed by L-2,4-diaminobutyrate decarboxylase: LA02_328.
S-(Hydroxymethyl)glutathione <=> S-Formylglutathione. S-(Hydroxymethyl)glutathione + NAD+ <=> S-Formylglutathione + NADH + H+ (R06983, EC 1.1.1.284). Catalysed by S-(hydroxymethyl)glutathione dehydrogenase / alcohol dehydrogenase: LA02_33.
5-Oxoproline <=> L-Glutamate. ATP + 5-Oxoproline + 2 H2O <=> ADP + Orthophosphate + L-Glutamate (R00251, EC 3.5.2.9). Catalysed by 5-oxoprolinase (ATP-hydrolysing) subunit B: LA02_531.
Propanoate <=> Propanoyl-CoA. ATP + Propanoate + CoA <=> AMP + Diphosphate + Propanoyl-CoA (R00925, EC 6.2.1.1). Catalysed by acetyl-CoA synthetase: acs.
Propanoate <=> Propanoyl phosphate. ATP + Propanoate <=> ADP + Propanoyl phosphate (R01353, EC 2.7.2.1). Catalysed by acetate kinase: ackA.
myo-Inositol 4-phosphate <=> myo-Inositol. myo-Inositol 4-phosphate + H2O <=> myo-Inositol + Orthophosphate (R01186, EC 3.1.3.25). Catalysed by myo-inositol-1(or 4)-monophosphatase: suhB.
3,4-Dihydroxymandelaldehyde <=> 3,4-Dihydroxyphenylethyleneglycol. 3,4-Dihydroxyphenylethyleneglycol + NAD+ <=> 3,4-Dihydroxymandelaldehyde + NADH + H+ (R04880, EC 1.1.1.1). Catalysed by S-(hydroxymethyl)glutathione dehydrogenase / alcohol dehydrogenase: LA02_33.
L-Glutamate 5-semialdehyde <=> L-Glutamate. L-Glutamate 5-semialdehyde + NAD+ + H2O <=> L-Glutamate + NADH + H+ (R00245, EC 1.2.1.88). Catalysed by RHH-type transcriptional regulator, proline utilization regulon repressor / proline dehydrogenase / delta 1-pyrroline-5-carboxylate dehydrogenase: LA02_1294.
Raffinose <=> Melibiose. Raffinose + H2O <=> Melibiose + D-Fructose (R02410, EC 3.2.1.26). Catalysed by beta-fructofuranosidase: LA02_501.
Stachyose <=> D-Gal alpha 1->6D-Gal alpha 1->6D-Glucose. Stachyose + H2O <=> D-Gal alpha 1->6D-Gal alpha 1->6D-Glucose + D-Fructose (R03635, EC 3.2.1.26). Catalysed by beta-fructofuranosidase: LA02_501.
sn-Glycerol 3-phosphate <=> Glycerone phosphate. sn-Glycerol 3-phosphate + NAD+ <=> Glycerone phosphate + NADH + H+ (R00842, EC 1.1.1.94). Catalysed by glycerol-3-phosphate dehydrogenase (NAD(P)+): LA02_47.
sn-Glycerol 3-phosphate <=> Glycerone phosphate. sn-Glycerol 3-phosphate + NADP+ <=> Glycerone phosphate + NADPH + H+ (R00844, EC 1.1.1.94). Catalysed by glycerol-3-phosphate dehydrogenase (NAD(P)+): LA02_47.
sn-Glycerol 3-phosphate <=> Glycerol. ATP + Glycerol <=> ADP + sn-Glycerol 3-phosphate (R00847, EC 2.7.1.30). Catalysed by glycerol kinase: glpK (LA02_678).
sn-Glycerol 3-phosphate <=> Glycerone phosphate. sn-Glycerol 3-phosphate + FAD <=> Glycerone phosphate + FADH2 (R00848, EC 1.1.5.3). Catalysed by glycerol-3-phosphate dehydrogenase: LA02_679.
sn-Glycerol 3-phosphate <=> 1-Acyl-sn-glycerol 3-phosphate. Acyl phosphate + sn-Glycerol 3-phosphate <=> 1-Acyl-sn-glycerol 3-phosphate + Orthophosphate (R12241, EC 2.3.1.275). Catalysed by acyl phosphate:glycerol-3-phosphate acyltransferase: plsY (LA02_1730).
1,2-Diacyl-sn-glycerol <=> Phosphatidate. ATP + 1,2-Diacyl-sn-glycerol <=> ADP + Phosphatidate (R02240, EC 2.7.1.107). Catalysed by diacylglycerol kinase (ATP): LA02_536.
N-Acetyl-D-glucosamine 6-phosphate <=> D-Glucosamine 6-phosphate. N-Acetyl-D-glucosamine 6-phosphate + H2O <=> D-Glucosamine 6-phosphate + Acetate (R02059, EC 3.5.1.25). Catalysed by N-acetylglucosamine-6-phosphate deacetylase: nagA (LA02_1276).
N-Acetyl-D-glucosamine 6-phosphate <=> N-Acetylmuramic acid 6-phosphate. (R)-Lactate + N-Acetyl-D-glucosamine 6-phosphate <=> N-Acetylmuramic acid 6-phosphate + H2O (R08555, EC 4.2.1.126). Catalysed by N-acetylmuramic acid 6-phosphate etherase: murQ (LA02_794).
1-Aminocyclopropane-1-carboxylate <=> 2-Oxobutanoate. 1-Aminocyclopropane-1-carboxylate + H2O <=> 2-Oxobutanoate + Ammonia (R00997, EC 3.5.99.7). Catalysed by 1-aminocyclopropane-1-carboxylate deaminase: LA02_1542.
Taurocholate <=> Cholic acid. Taurocholate + H2O <=> Cholic acid + Taurine (R02797, EC 3.5.1.24). Catalysed by choloylglycine hydrolase: LA02_1356.
Glycocholate <=> Cholic acid. Glycocholate + H2O <=> Cholic acid + Glycine (R05835, EC 3.5.1.24). Catalysed by choloylglycine hydrolase: LA02_1356.
Globotriaosylceramide <=> Globoside. H2O + Globoside <=> N-Acetyl-D-galactosamine + Globotriaosylceramide (R05963, EC 3.2.1.52). Catalysed by hexosaminidase: LA02_1535.
GM3 <=> GM2. GM2 + H2O <=> GM3 + N-Acetyl-D-galactosamine (R06004, EC 3.2.1.52). Catalysed by hexosaminidase: LA02_1535.
CDP-diacylglycerol <=> Phosphatidylglycerophosphate. CDP-diacylglycerol + sn-Glycerol 3-phosphate <=> CMP + Phosphatidylglycerophosphate (R01801, EC 2.7.8.5). Catalysed by CDP-diacylglycerol---glycerol-3-phosphate 3-phosphatidyltransferase: pgsA (LA02_205).
Cardiolipin <=> Phosphatidylglycerol. 2 Phosphatidylglycerol <=> Cardiolipin + Glycerol (R07390, EC 2.7.8.-). Catalysed by cardiolipin synthase A/B: cls (LA02_1436), cls (LA02_1437).
D-Glucose 6-phosphate <=> D-Glucose. ATP + D-Glucose <=> ADP + D-Glucose 6-phosphate (R00299, EC 2.7.1.2). Catalysed by glucokinase: glk; glucokinase: LA02_1502, LA02_1833, LA02_1834.
D-Glucose 6-phosphate <=> D-Fructose 6-phosphate (R00771, EC 5.3.1.9). Catalysed by glucose-6-phosphate isomerase: pgi.
Lactosylceramide sulfate <=> Gangliotriaosylceramide-II3 sulfate. Gangliotriaosylceramide-II3 sulfate + H2O <=> Lactosylceramide sulfate + N-Acetyl-D-galactosamine (R12963, EC 3.2.1.52). Catalysed by hexosaminidase: LA02_1535.
Glutathione <=> Cys-Gly. Glutathione + H2O <=> Cys-Gly + L-Glutamate (R00494, EC 3.4.19.13). Catalysed by gamma-glutamyltranspeptidase / glutathione hydrolase: ggt (LA02_1546).
Cys-Gly <=> Glycine + L-Cysteine. Cys-Gly + H2O <=> L-Cysteine + Glycine (R00899, EC 3.4.11.1, 3.4.11.2). Catalysed by leucyl aminopeptidase: LA02_1376, LA02_1780; aminopeptidase N: pepN (LA02_439).
Glutathione <=> (5-L-Glutamyl)-L-amino acid. Glutathione + L-Amino acid <=> Cys-Gly + (5-L-Glutamyl)-L-amino acid (R01262, EC 2.3.2.2). Catalysed by gamma-glutamyltranspeptidase / glutathione hydrolase: ggt.
R-S-Glutathione <=> R-S-Cysteinylglycine. R-S-Glutathione + H2O <=> R-S-Cysteinylglycine + L-Glutamate (R03916, EC 2.3.2.2). Catalysed by gamma-glutamyltranspeptidase / glutathione hydrolase: ggt.
R-S-Cysteinylglycine <=> S-Substituted L-cysteine. R-S-Cysteinylglycine + H2O <=> S-Substituted L-cysteine + Glycine (R04951, EC 3.4.11.1, 3.4.11.2). Catalysed by leucyl aminopeptidase: LA02_1376, LA02_1780; aminopeptidase N: pepN.
Glutathione disulfide <=> Glutathione. 2 Glutathione + NADP+ <=> Glutathione disulfide + NADPH + H+ (R00115, EC 1.8.1.7). Catalysed by glutathione reductase (NADPH): gor (LA02_1475).
Glutathione disulfide <=> Glutathione. Hydrogen peroxide + 2 Glutathione <=> Glutathione disulfide + 2 H2O (R00274, EC 1.11.1.9). Catalysed by glutathione peroxidase: LA02_1341.
Peptide <=> L-Proline. Peptide + H2O <=> L-Proline + Peptide (R00135, EC 3.4.11.5). Catalysed by proline iminopeptidase: pip (LA02_387).
L-Asparagine <=> L-Aspartate. L-Asparagine + H2O <=> L-Aspartate + Ammonia (R00485, EC 3.5.1.1). Catalysed by L-asparaginase: LA02_1713, LA02_1862, ansA (LA02_1894); L-asparaginase / beta-aspartyl-peptidase: LA02_1170.
L-Asparagine <=> L-Aspartate. ATP + L-Aspartate + L-Glutamine + H2O <=> AMP + Diphosphate + L-Asparagine + L-Glutamate (R00578, EC 6.3.5.4). Catalysed by asparagine synthase (glutamine-hydrolysing): LA02_920.
ITP <=> IMP. ITP + H2O <=> IMP + Diphosphate (R00720, EC 3.6.1.66). Catalysed by XTP/dITP diphosphohydrolase: rdgB.
ITP <=> IDP. ATP + IDP <=> ADP + ITP (R00722, EC 2.7.4.6). Catalysed by nucleoside-diphosphate kinase: LA02_161.
Ethanol <=> Acetaldehyde. Ethanol + NAD+ <=> Acetaldehyde + NADH + H+ (R00754, EC 1.1.1.1). Catalysed by S-(hydroxymethyl)glutathione dehydrogenase / alcohol dehydrogenase: LA02_33.
D-Ribose <=> D-Ribose 5-phosphate. ATP + D-Ribose <=> ADP + D-Ribose 5-phosphate (R01051, EC 2.7.1.15). Catalysed by ribokinase: rbsK (LA02_438).
O-Acetyl-L-homoserine <=> L-Homocysteine. O-Acetyl-L-homoserine + Hydrogen sulfide <=> L-Homocysteine + Acetate (R01287, EC 2.5.1.49). Catalysed by O-acetylhomoserine (thiol)-lyase: LA02_1944.
2-Oxosuccinamate <=> Oxaloacetate. 2-Oxosuccinamate + H2O <=> Oxaloacetate + Ammonia (R00348, EC 3.5.1.3). Catalysed by omega-amidase: LA02_961.
Acyl-[acyl-carrier protein] <=> trans-2,3-Dehydroacyl-[acyl-carrier protein]. Acyl-[acyl-carrier protein] + NADP+ <=> trans-2,3-Dehydroacyl-[acyl-carrier protein] + NADPH + H+ (R01404, EC 1.3.1.10). Catalysed by enoyl-[acyl-carrier protein] reductase I: fabI.
(R)-S-Lactoylglutathione <=> (R)-Lactate. (R)-S-Lactoylglutathione + H2O <=> Glutathione + (R)-Lactate (R01736, EC 3.1.2.6). Catalysed by hydroxyacylglutathione hydrolase: LA02_979.
O-Acetyl-L-homoserine <=> L-Homoserine. Acetyl-CoA + L-Homoserine <=> CoA + O-Acetyl-L-homoserine (R01776, EC 2.3.1.31). Catalysed by homoserine O-succinyltransferase/O-acetyltransferase: LA02_1943.
O-Acetyl-L-homoserine <=> L-Homocysteine. O-Acetyl-L-homoserine + Thiosulfate + Thioredoxin + H+ <=> L-Homocysteine + Sulfite + Thioredoxin disulfide + Acetate (R02026). Catalysed by O-acetylhomoserine (thiol)-lyase: LA02_1944.
Nicotinamide-beta-riboside <=> Nicotinamide. Nicotinamide-beta-riboside + Orthophosphate <=> Nicotinamide + alpha-D-Ribose 1-phosphate (R02294, EC 2.4.2.1). Catalysed by purine-nucleoside phosphorylase: deoD.
Nicotinamide D-ribonucleotide <=> NAD+. ATP + Nicotinamide D-ribonucleotide <=> Diphosphate + NAD+ (R00137, EC 2.7.7.1). Catalysed by bifunctional NMN adenylyltransferase/nudix hydrolase: LA02_1983.
Nicotinamide D-ribonucleotide <=> Nicotinamide. Nicotinamide D-ribonucleotide + Diphosphate <=> Nicotinamide + 5-Phospho-alpha-D-ribose 1-diphosphate (R01271, EC 2.4.2.12). Catalysed by nicotinamide phosphoribosyltransferase: LA02_850.
Deoxycytidine <=> Deoxyuridine. Deoxycytidine + H2O <=> Deoxyuridine + Ammonia (R02485, EC 3.5.4.5). Catalysed by cytidine deaminase: cdd.
Deoxyuridine <=> dUMP. ATP + Deoxyuridine <=> ADP + dUMP (R02099, EC 2.7.1.21). Catalysed by thymidine kinase: LA02_1273.
Deoxyuridine <=> Uracil. Deoxyuridine + Orthophosphate <=> Uracil + 2-Deoxy-D-ribose 1-phosphate (R02484, EC 2.4.2.3, 2.4.2.1). Catalysed by uridine phosphorylase: udp; purine-nucleoside phosphorylase: deoD.
(R)-S-Lactoylglutathione <=> Methylglyoxal. (R)-S-Lactoylglutathione <=> Glutathione + Methylglyoxal (R02530, EC 4.4.1.5). Catalysed by lactoylglutathione lyase: gloA (LA02_1136), LA02_99.
beta-D-Fructose 6-phosphate <=> alpha-D-Glucose 6-phosphate. alpha-D-Glucose 6-phosphate <=> beta-D-Fructose 6-phosphate (R02740, EC 5.3.1.9). Catalysed by glucose-6-phosphate isomerase: pgi.
2-Deoxy-D-ribose 1-phosphate <=> 2-Deoxy-D-ribose 5-phosphate (R02749, EC 5.4.2.7). Catalysed by phosphopentomutase: deoB.
2-Deoxy-D-ribose 5-phosphate <=> D-Glyceraldehyde 3-phosphate. 2-Deoxy-D-ribose 5-phosphate <=> D-Glyceraldehyde 3-phosphate + Acetaldehyde (R01066, EC 4.1.2.4). Catalysed by deoxyribose-phosphate aldolase: deoC (LA02_662).
2-Deoxy-D-ribose 5-phosphate <=> Deoxyribose. 2-Deoxy-D-ribose 5-phosphate + ADP <=> Deoxyribose + ATP (R02750, EC 2.7.1.15). Catalysed by ribokinase: rbsK.
3-Oxoacyl-[acyl-carrier protein] <=> (3R)-3-Hydroxyacyl-[acyl-carrier protein]. (3R)-3-Hydroxyacyl-[acyl-carrier protein] + NADP+ <=> 3-Oxoacyl-[acyl-carrier protein] + NADPH + H+ (R02767, EC 1.1.1.100). Catalysed by 3-oxoacyl-[acyl-carrier protein] reductase: fabG, LA02_749.
(3R)-3-Hydroxyacyl-[acyl-carrier protein] <=> trans-2,3-Dehydroacyl-[acyl-carrier protein]. (3R)-3-Hydroxyacyl-[acyl-carrier protein] <=> trans-2,3-Dehydroacyl-[acyl-carrier protein] + H2O (R10208, EC 4.2.1.59). Catalysed by 3-hydroxyacyl-[acyl-carrier-protein] dehydratase: LA02_740, fabZ.
UDP-N-acetylmuramoyl-L-alanine <=> UDP-N-acetylmuramoyl-L-alanyl-D-glutamate. ATP + UDP-N-acetylmuramoyl-L-alanine + D-Glutamate <=> ADP + Orthophosphate + UDP-N-acetylmuramoyl-L-alanyl-D-glutamate (R02783, EC 6.3.2.9). Catalysed by UDP-N-acetylmuramoylalanine--D-glutamate ligase: murD (LA02_1907).
UDP-N-acetylmuramoyl-L-alanyl-gamma-D-glutamyl-L-lysine <=> UDPMurNAc(oyl-L-Ala-D-gamma-Glu-L-Lys-D-Ala-D-Ala). ATP + UDP-N-acetylmuramoyl-L-alanyl-gamma-D-glutamyl-L-lysine + D-Alanyl-D-alanine <=> ADP + Orthophosphate + UDPMurNAc(oyl-L-Ala-D-gamma-Glu-L-Lys-D-Ala-D-Ala) (R04573, EC 6.3.2.10). Catalysed by UDP-N-acetylmuramoyl-tripeptide--D-alanyl-D-alanine ligase: murF.
UDPMurNAc(oyl-L-Ala-D-gamma-Glu-L-Lys-D-Ala-D-Ala) <=> MurAc(oyl-L-Ala-D-gamma-Glu-L-Lys-D-Ala-D-Ala)-diphospho-undecaprenol. UDPMurNAc(oyl-L-Ala-D-gamma-Glu-L-Lys-D-Ala-D-Ala) + di-trans,poly-cis-Undecaprenyl phosphate <=> UMP + MurAc(oyl-L-Ala-D-gamma-Glu-L-Lys-D-Ala-D-Ala)-diphospho-undecaprenol (R05629, EC 2.7.8.13). Catalysed by phospho-N-acetylmuramoyl-pentapeptide-transferase: mraY.
MurAc(oyl-L-Ala-D-gamma-Glu-L-Lys-D-Ala-D-Ala)-diphospho-undecaprenol <=> Undecaprenyl-diphospho-N-acetylmuramoyl-(N-acetylglucosamine)-L-alanyl-gamma-D-glutamyl-L-lysyl-D-alanyl-D-alanine. MurAc(oyl-L-Ala-D-gamma-Glu-L-Lys-D-Ala-D-Ala)-diphospho-undecaprenol + UDP-N-acetyl-alpha-D-glucosamine <=> Undecaprenyl-diphospho-N-acetylmuramoyl-(N-acetylglucosamine)-L-alanyl-gamma-D-glutamyl-L-lysyl-D-alanyl-D-alanine + UDP (R05662, EC 2.4.1.227). Catalysed by UDP-N-acetylglucosamine--N-acetylmuramyl-(pentapeptide) pyrophosphoryl-undecaprenol N-acetylglucosamine transferase: murG.
XTP <=> Xanthosine 5'-phosphate. XTP + H2O <=> Xanthosine 5'-phosphate + Diphosphate (R02720, EC 3.6.1.66). Catalysed by XTP/dITP diphosphohydrolase: rdgB.
Pantetheine <=> Pantetheine 4'-phosphate. ATP + Pantetheine <=> ADP + Pantetheine 4'-phosphate (R02971, EC 2.7.1.33). Catalysed by type III pantothenate kinase: coaX.
UDP-N-acetylmuramoyl-L-alanine <=> UDP-N-acetylmuramate. ATP + UDP-N-acetylmuramate + L-Alanine <=> ADP + Orthophosphate + UDP-N-acetylmuramoyl-L-alanine (R03193, EC 6.3.2.8). Catalysed by UDP-N-acetylmuramate--alanine ligase: murC (LA02_522).
Carbamate <=> Carbamoyl phosphate. ATP + Carbamate <=> ADP + Carbamoyl phosphate (R01395, EC 6.3.5.5). Catalysed by carbamoyl-phosphate synthase large subunit: carB; carbamoyl-phosphate synthase small subunit: carA.
L-Selenocysteine <=> L-Alanine + Hydrogen selenide. L-Selenocysteine + Reduced acceptor <=> Hydrogen selenide + L-Alanine + Acceptor (R03599, EC 4.4.1.16). Catalysed by cysteine desulfurase / selenocysteine lyase: sufS (LA02_1747).
Glutaminyl-tRNA <=> L-Glutamine. ATP + L-Glutamine + tRNA(Gln) <=> AMP + Diphosphate + Glutaminyl-tRNA (R03652, EC 6.1.1.18). Catalysed by glutaminyl-tRNA synthetase: glnS (LA02_1910).
Phylloquinone <=> Phylloquinol. Phylloquinone + NADH + H+ <=> Phylloquinol + NAD+ (R03816, EC 1.6.5.2). Catalysed by NAD(P)H dehydrogenase (quinone): wrbA.
Glutaminyl-tRNA <=> L-Glutamyl-tRNA(Gln). Glutaminyl-tRNA + L-Glutamate + Orthophosphate + ADP <=> L-Glutamyl-tRNA(Gln) + L-Glutamine + ATP + H2O (R03905, EC 6.3.5.7). Catalysed by aspartyl-tRNA(Asn)/glutamyl-tRNA(Gln) amidotransferase subunit A: gatA (LA02_338); aspartyl-tRNA(Asn)/glutamyl-tRNA(Gln) amidotransferase subunit B: gatB (LA02_337); aspartyl-tRNA(Asn)/glutamyl-tRNA(Gln) amidotransferase subunit C: gatC (LA02_339).
Globoside <=> alpha-D-Galactosyl-(1->4)-beta-D-galactosyl-(1->4)-beta-D-glucosyl-(1<->1)-ceramide. alpha-D-Galactosyl-(1->4)-beta-D-galactosyl-(1->4)-beta-D-glucosyl-(1<->1)-ceramide + N-Acetyl-D-galactosamine <=> Globoside + H2O (R04184, EC 3.2.1.52). Catalysed by hexosaminidase: LA02_1535.
N-Acetyl-D-galactosaminyl-(N-acetylneuraminyl)-D-galactosyl-D-glucosylceramide <=> GM3. N-Acetyl-D-galactosaminyl-(N-acetylneuraminyl)-D-galactosyl-D-glucosylceramide + H2O <=> GM3 + N-Acetyl-D-galactosamine (R04586, EC 3.2.1.52). Catalysed by hexosaminidase: LA02_1535.
L-Selenomethionine <=> Selenomethionyl-tRNA(Met). ATP + L-Selenomethionine + tRNA(Met) <=> AMP + Diphosphate + Selenomethionyl-tRNA(Met) (R04773, EC 6.1.1.10). Catalysed by methionyl-tRNA synthetase: metG (LA02_2001).
GA2 <=> Lactosylceramide. GA2 + H2O <=> Lactosylceramide + N-Acetyl-D-galactosamine (R03492, EC 3.2.1.52). Catalysed by hexosaminidase: LA02_1535.
trans-3-Chloroallyl aldehyde <=> trans-3-Chloro-2-propene-1-ol. trans-3-Chloro-2-propene-1-ol + NAD+ <=> trans-3-Chloroallyl aldehyde + NADH + H+ (R05233, EC 1.1.1.1). Catalysed by S-(hydroxymethyl)glutathione dehydrogenase / alcohol dehydrogenase: LA02_33.
cis-3-Chloroallyl aldehyde <=> cis-3-Chloro-2-propene-1-ol. cis-3-Chloro-2-propene-1-ol + NAD+ <=> cis-3-Chloroallyl aldehyde + NADH + H+ (R05234, EC 1.1.1.1). Catalysed by S-(hydroxymethyl)glutathione dehydrogenase / alcohol dehydrogenase: LA02_33.
(R)-Lipoate <=> Lipoyl-AMP. ATP + (R)-Lipoate <=> Diphosphate + Lipoyl-AMP (R07770, EC 6.3.1.20). Catalysed by lipoate---protein ligase: LA02_1646.
(S)-2-Aminobutanoate <=> 2-Oxobutanoate. (S)-2-Aminobutanoate + 2-Oxoglutarate <=> 2-Oxobutanoate + L-Glutamate (R10991, EC 2.6.1.42). Catalysed by branched-chain amino acid aminotransferase: ilvE.
(S)-2-Aminobutanoate <=> gamma-L-Glutamyl-L-2-aminobutyrate. ATP + L-Glutamate + (S)-2-Aminobutanoate <=> ADP + Orthophosphate + gamma-L-Glutamyl-L-2-aminobutyrate (R10993, EC 6.3.2.2). Catalysed by glutamate---cysteine ligase: gshA.
gamma-L-Glutamyl-L-2-aminobutyrate <=> Ophthalmate. ATP + gamma-L-Glutamyl-L-2-aminobutyrate + Glycine <=> ADP + Orthophosphate + Ophthalmate (R10994, EC 6.3.2.3). Catalysed by glutathione synthase: gshB.
(R)-Lipoate <=> Enzyme N6-(lipoyl)lysine. ATP + (R)-Lipoate + [Lipoyl-carrier protein]-L-lysine <=> Protein N6-(lipoyl)lysine + AMP + Diphosphate (R11143, EC 6.3.1.20). Catalysed by lipoate---protein ligase: LA02_1646.
H. pylori KDO2-lipid IVA <=> Stearoyl-KDO2-lipid IVA. Octadecanoyl-[acyl-carrier protein] + H. pylori KDO2-lipid IVA <=> Stearoyl-KDO2-lipid IVA + Acyl-carrier protein (R12193, EC 2.3.1.-). Catalysed by Kdo2-lipid IVA lauroyltransferase/acyltransferase: LA02_512, LA02_515.
Acyl-[acyl-carrier protein] <=> Acyl phosphate. Acyl-[acyl-carrier protein] + Orthophosphate <=> Acyl phosphate + Acyl-carrier protein (R12240, EC 2.3.1.274). Catalysed by phosphate acyltransferase: plsX (LA02_1023).
(R)-Lipoate <=> Lipoylprotein. ATP + (R)-Lipoate + Glycine cleavage system H <=> Lipoylprotein + AMP + Diphosphate (R12433, EC 6.3.1.20). Catalysed by lipoate---protein ligase: LA02_1646.
Dihydrolipoate <=> Dihydrolipoyl-AMP. ATP + Dihydrolipoate <=> Dihydrolipoyl-AMP + Diphosphate (R12434). Catalysed by lipoate---protein ligase: LA02_1646.
Acyl-[acyl-carrier protein] + Malonyl-[acyl-carrier protein] <=> 3-Oxoacyl-[acyl-carrier protein] + CO2 + Acyl-carrier protein (R02768, EC 2.3.1.179, 2.3.1.41). Catalysed by 3-oxoacyl-[acyl-carrier-protein] synthase I: LA02_747; 3-oxoacyl-[acyl-carrier-protein] synthase II: fabF, LA02_750.

Other genes on the map
LA02_701: fatty acid desaturase family protein [K00507; EC 1.14.19.1]
LA02_832: fatty acid desaturase family protein [K00507; EC 1.14.19.1]
LA02_1798: hypothetical protein [K02107]
atpB (LA02_296): ATP synthase F0, A subunit [K02108]
atpF (LA02_294): ATP synthase F0, B subunit [K02109]
atpE (LA02_295): ATP synthase F0, C subunit [K02110]
atpA (LA02_292): ATP synthase F1, alpha subunit [K02111; EC 7.1.2.2, 7.2.2.1]
atpD (LA02_290): ATP synthase F1, beta subunit [K02112; EC 7.1.2.2, 7.2.2.1]
atpH (LA02_293): ATP synthase F1, delta subunit [K02113]
atpC (LA02_289): ATP synthase F1, epsilon subunit [K02114]
atpG (LA02_291): ATP synthase F1, gamma subunit [K02115]
LA02_1844: penicillin binding transpeptidase domain protein [K03587; EC 3.4.16.4]
LA02_1408: D-alanyl-D-alanine carboxypeptidase family protein [K07258; EC 3.4.16.4]
dacB (LA02_1399): D-alanyl-D-alanine carboxypeptidase/D-alanyl-D-alanine-endopeptidase [K07259; EC 3.4.16.4, 3.4.21.-]
LA02_1329: D-alanyl-D-alanine carboxypeptidase family protein [K07260; EC 3.4.17.14]

Name of this pathway: Metabolic pathways - Francisella philomiragia GA01-2801
KEGG pathway fpj01100

Modules complete in this genome
Valine/isoleucine biosynthesis, pyruvate => valine / 2-oxobutanoate => isoleucine (M00019)
Serine biosynthesis, glycerate-3P => serine (M00020)
Cysteine biosynthesis, serine => cysteine (M00021)
Shikimate pathway, phosphoenolpyruvate + erythrose-4P => chorismate (M00022)
Tryptophan biosynthesis, chorismate => tryptophan (M00023)
Histidine biosynthesis, PRPP => histidine (M00026)
De novo purine biosynthesis, PRPP + glutamine => IMP (M00048)
Adenine ribonucleotide biosynthesis, IMP => ADP,ATP (M00049)
Guanine ribonucleotide biosynthesis, IMP => GDP,GTP (M00050)
Pyrimidine ribonucleotide biosynthesis, UMP => UDP/UTP,CDP/CTP (M00052)
Deoxyribonucleotide biosynthesis, ADP/GDP/CDP/UDP => dATP/dGTP/dCTP/dUTP (M00053)
beta-Oxidation, acyl-CoA synthesis (M00086)
CMP-KDO biosynthesis, ribulose-5P => CMP-KDO (M00063)
NADH:quinone oxidoreductase, prokaryotes (M00144)
Succinate dehydrogenase, prokaryotes (M00149)
Citrate cycle, first carbon oxidation, oxaloacetate => 2-oxoglutarate (M00010)
Citrate cycle, second carbon oxidation, 2-oxoglutarate => oxaloacetate (M00011)
Glycolysis, core module involving three-carbon compounds (M00002)
PRPP biosynthesis, ribose-5P => PRPP (M00005)
Glutathione biosynthesis, glutamate => glutathione (M00118)
Pentose phosphate pathway, non-oxidative phase, fructose-6P => ribose-5P (M00007)
Citrate cycle (TCA cycle, Krebs cycle) (M00009)
Proline biosynthesis, glutamate => proline (M00015)
Threonine biosynthesis, aspartate => homoserine => threonine (M00018)
Coenzyme A biosynthesis, pantothenate => CoA (M00120)
Biotin biosynthesis, pimeloyl-ACP/CoA => biotin (M00123)
UDP-Glc biosynthesis, Glc => UDP-Glc (M00549)
Glycine cleavage system (M00621)
Galactose degradation, Leloir pathway, galactose => alpha-D-glucose-1P (M00632)
UDP-Gal biosynthesis, Gal => UDP-Gal (M00554)
Pimeloyl-ACP biosynthesis, BioC-BioH pathway, malonyl-ACP => pimeloyl-ACP (M00572)
F-type ATPase, prokaryotes and chloroplasts (M00157)
Phosphate acetyltransferase-acetate kinase pathway, acetyl-CoA => acetate (M00579)
Leucine biosynthesis, 2-oxoisovalerate => 2-oxoisocaproate (M00432)
Fatty acid biosynthesis, initiation (M00082)
Fatty acid biosynthesis, elongation (M00083)
CAM (Crassulacean acid metabolism), dark (M00168)
Pyruvate oxidation, pyruvate => acetyl-CoA (M00307)
Phosphatidylethanolamine (PE) biosynthesis, PA => PS => PE (M00093)
Arginine biosynthesis, ornithine => arginine (M00844)
Glycogen degradation, glycogen => glucose-6P (M00855)
dTDP-L-Rha biosynthesis, Glc-1P => dTDP-L-Rha (M00793)
Glycogen biosynthesis, glucose-1P => glycogen/starch (M00854)
Lipoic acid biosynthesis, plants and bacteria, octanoyl-ACP => dihydrolipoyl-E2/H (M00881)
Pyrimidine deoxyribonucleotide biosynthesis, UDP => dTTP (M00938)
Proline degradation, proline => glutamate (M00970)
UDP-GlcNAc biosynthesis, prokaryotes, Fru-6P => UDP-GlcNAc (M00909)
Pyridoxal phosphate biosynthesis, R5P + glyceraldehyde-3P + glutamine => pyridoxal-P (M00916)
UDP-MurNAc biosynthesis, Fru-6P => UDP-MurNAc (M00995)
GDP-L-Fuc biosynthesis, GDP-Man => GDP-L-Fuc (M01016)
dTDP-D-Fuc4NAc biosynthesis, Glc-1P => dTDP-D-Fuc4NAc (M01025)
GDP-Man biosynthesis, Fru-6P => GDP-Man (M01000)

Related pathways
Glycolysis / Gluconeogenesis; Citrate cycle (TCA cycle); Pentose phosphate pathway; Pentose and glucuronate interconversions; Fructose and mannose metabolism; Galactose metabolism; Fatty acid biosynthesis; Fatty acid degradation; Secondary bile acid biosynthesis; Ubiquinone and other terpenoid-quinone biosynthesis; Oxidative phosphorylation; Arginine biosynthesis; Purine metabolism; Pyrimidine metabolism; Alanine, aspartate and glutamate metabolism; Glycine, serine and threonine metabolism; Monobactam biosynthesis; Cysteine and methionine metabolism; Valine, leucine and isoleucine degradation; Valine, leucine and isoleucine biosynthesis; Lysine biosynthesis; Lysine degradation; Arginine and proline metabolism; Carbapenem biosynthesis; Histidine metabolism; Tyrosine metabolism; Phenylalanine metabolism; Benzoate degradation; Tryptophan metabolism; Phenylalanine, tyrosine and tryptophan biosynthesis; Novobiocin biosynthesis; beta-Alanine metabolism; Taurine and hypotaurine metabolism; Selenocompound metabolism; Cyanoamino acid metabolism; D-Amino acid metabolism; Glutathione metabolism; Starch and sucrose metabolism; Other glycan degradation; Amino sugar and nucleotide sugar metabolism; Streptomycin biosynthesis; Polyketide sugar unit biosynthesis; Acarbose and validamycin biosynthesis; Lipopolysaccharide biosynthesis; O-Antigen nucleotide sugar biosynthesis; Exopolysaccharide biosynthesis; Peptidoglycan biosynthesis; Glycerolipid metabolism; Inositol phosphate metabolism; Glycerophospholipid metabolism; alpha-Linolenic acid metabolism; Sphingolipid metabolism; Pyruvate metabolism; Chloroalkane and chloroalkene degradation; Naphthalene degradation; Aminobenzoate degradation; Glyoxylate and dicarboxylate metabolism; Nitrotoluene degradation; Propanoate metabolism; Butanoate metabolism; C5-Branched dibasic acid metabolism; One carbon pool by folate; Methane metabolism; Carbon fixation by Calvin cycle; Other carbon fixation pathways; Thiamine metabolism; Riboflavin metabolism; Vitamin B6 metabolism; Nicotinate and nicotinamide metabolism; Pantothenate and CoA biosynthesis; Biotin metabolism; Lipoic acid metabolism; Folate biosynthesis; Porphyrin metabolism; Terpenoid backbone biosynthesis; Limonene degradation; Pinene, camphor and geraniol degradation; Nitrogen metabolism; Sulfur metabolism; Steroid degradation; Biosynthesis of various plant secondary metabolites; Biosynthesis of unsaturated fatty acids
